# Cardiolipin Biosynthesis CL(i-14:0/18:2(9Z,11Z)/19:0/i-24:0) (PW244016)

Organism: Homo sapiens
Category: Metabolic

## Description
Cardiolipin (CL) is an important component of the inner mitochondrial membrane where it constitutes about 20% of the total lipid composition. It is essential for the optimal function of numerous enzymes that are involved in mitochondrial energy metabolism (Wikipedia). Cardiolipin biosynthesis occurs mainly in the mitochondria, but there also exists an alternative synthesis route for CDP-diacylglycerol that takes place in the endoplasmic reticulum. This second route may supplement this pathway. All membrane-localized enzymes are coloured dark green in the image. First, dihydroxyacetone phosphate (or glycerone phosphate) from glycolysis is used by the cytosolic enzyme glycerol-3-phosphate dehydrogenase [NAD(+)] to synthesize sn-glycerol 3-phosphate. Second, the mitochondrial outer membrane enzyme glycerol-3-phosphate acyltransferase esterifies an acyl-group to the sn-1 position of sn-glycerol 3-phosphate to form 1-acyl-sn-glycerol 3-phosphate (lysophosphatidic acid or LPA). Third, the enzyme 1-acyl-sn-glycerol-3-phosphate acyltransferase converts LPA into phosphatidic acid (PA or 1,2-diacyl-sn-glycerol 3-phosphate) by esterifying an acyl-group to the sn-2 position of the glycerol backbone. PA is then transferred to the inner mitochondrial membrane to continue cardiolipin synthesis. Fourth, magnesium-dependent phosphatidate cytidylyltransferase catalyzes the conversion of PA into CDP-diacylglycerol. Fifth, CDP-diacylglycerol--glycerol-3-phosphate 3-phosphatidyltransferase synthesizes phosphatidylglycerophosphate (PGP). Sixth, phosphatidylglycerophosphatase and protein-tyrosine phosphatase dephosphorylates PGP to form phosphatidylglycerol (PG). Last, cardiolipin synthase catalyzes the synthesis of cardiolipin by transferring a phosphatidyl group from a second CDP-diacylglycerol to PG. It requires a divalent metal cation cofactor.

## Reactions among these elements
1. Dihydroxyacetone phosphate + NADH => Glycerol 3-phosphate + NAD; catalysed by Glycerol-3-phosphate dehydrogenase [NAD(+)], cytoplasmic (GPD1)
2. Isotetradecanoyl-CoA + Glycerol 3-phosphate => Coenzyme A + LysoPA(i-14:0/0:0); catalysed by Glycerol-3-phosphate acyltransferase (GPAM)

## Proteins
Glycerol-3-phosphate dehydrogenase [NAD(+)], cytoplasmic (GPD1, P21695); 1-Acyl-sn-glycerol-3-phosphate acyltransferase epsilon (AGPAT5, Q9NUQ2); Phosphatidate cytidylyltransferase 2 (CDS2, O95674); CDP-diacylglycerol--glycerol-3-phosphate 3-phosphatidyltransferase, mitochondrial (PGS1, Q32NB8); Phosphatidylglycerophosphatase and protein-tyrosine phosphatase 1 (PTPMT1, Q8WUK0); Cardiolipin synthase (CRLS1, Q9UJA2); Glycerol-3-phosphate acyltransferase

## Genes in the diagram
GPAM

## Metabolites
(9Z,11Z)-Octadecadienoyl-CoA; CDP-DG(i-14:0/18:2(9Z,11Z)); Coenzyme A; Cytidine monophosphate; Cytidine triphosphate; Dihydroxyacetone phosphate; Glycerol 3-phosphate; Hydrogen Ion; Isotetradecanoyl-CoA; LysoPA(i-14:0/0:0); NAD; NADH; PG(16:0/16:0); Phosphate; Pyrophosphate; Water

## References
PMID 16678169, PMID 21173190, PMID 22409430, PMID 18238778, PMID 16460752